Pathway: ABC transporters - Pseudoalteromonas maricaloris SCSIO 43202
KEGG pathway pfli02010
Organism: Pseudoalteromonas maricaloris SCSIO 43202 (Prokaryotes > Bacteria > other Gammaproteobacteria > Pseudoalteromonas)
Derived from the reference map by orthology, which does not show that the pathway is active here.
Class: Environmental Information Processing > Membrane transport

The ATP-binding cassette (ABC) transporters form one of the largest known protein families, and are widespread in bacteria, archaea, and eukaryotes. They couple ATP hydrolysis to active transport of a wide variety of substrates such as ions, sugars, lipids, sterols, peptides, proteins, and drugs. The structure of a prokaryotic ABC transporter usually consists of three components; typically two integral membrane proteins each having six transmembrane segments, two peripheral proteins that bind and hydrolyze ATP, and a periplasmic (or lipoprotein) substrate-binding protein. Many of the genes for the three components form operons as in fact observed in many bacterial and archaeal genomes. On the other hand, in a typical eukaryotic ABC transporter, the membrane spanning protein and the ATP-binding protein are fused, forming a multi-domain protein with the membrane-spanning domain (MSD) and the nucleotide-binding domain (NBD).

[Interactions and regulation (reference wiring, genes placed by orthology)]
  Orthophosphate is linked to the complex of CTT31_15710 [pstB] + pstA + CTT31_15720 [pstC] + CTT31_15130 [pstS] (relation type not given).
  Sodium cation is linked to the complex of CTT31_09445 [natA]/CTT31_10425 [natA] + CTT31_09440 [natB]/CTT31_10420 [natB] (relation type not given).
  Fe3+ is linked to the complex of CTT31_14025 [afuC] + CTT31_14030 [afuB] + CTT31_01540 [afuA]/CTT31_14035 [afuA] (relation type not given).
  Lipoprotein is linked to the complex of lolD + CTT31_09600 [lolC_E_F]/CTT31_09610 [lolC_E_F] (relation type not given).
  Lipopolysaccharide is linked to the complex of lptB + CTT31_03295 [lptG] + lptF (relation type not given).
  Heme is linked to the complex of CTT31_06105 [ccmA] + ccmB + CTT31_06115 [ccmC] (relation type not given).
  L-Valine/L-Leucine/L-Isoleucine is linked to CTT31_00875 [livK]/CTT31_19205 [livK] (relation type not given).
  Phospholipid is linked to the complex of CTT31_16390 [mlaF] + CTT31_16385 [mlaE] + CTT31_10610 [mlaC]/CTT31_16375 [mlaC] + mlaD + CTT31_16370 [mlaB] (relation type not given).
  Vitamin B12 is linked to CTT31_13795 [btuF] (relation type not given).
  AI-2/D-Ribose/D-Xylose is linked to CTT31_20880 [rbsB] (relation type not given).

[Genes]
  CTT31_00605: cyclic peptide transporter [K06160]
  CTT31_00875: ABC transporter substrate-binding protein [K01999]
  CTT31_01540: iron-binding protein FbpA [K02012]
  lptF (CTT31_03290): LPS export ABC transporter permease LptF [K07091]
  CTT31_03295: LPS export ABC transporter permease LptG [K11720]
  CTT31_06105: cytochrome c biogenesis heme-transporting ATPase CcmA [K02193; EC 7.6.2.5]
  ccmB (CTT31_06110): heme exporter protein CcmB [K02194]
  CTT31_06115: heme ABC transporter permease [K02195]
  ccmD (CTT31_06120): heme exporter protein CcmD [K02196]
  msbA (CTT31_08205): lipid A export permease/ATP-binding protein MsbA [K11085; EC 7.5.2.6]
  CTT31_08405: multidrug ABC transporter ATP-binding protein [K18893]
  CTT31_09440: sodium ABC transporter permease [K09696]
  CTT31_09445: ABC transporter [K09697; EC 7.2.2.4]
  CTT31_09600: lipoprotein-releasing system transmembrane subunit LolC [K09808]
  lolD (CTT31_09605): lipoprotein-releasing system ATP-binding protein LolD [K09810; EC 7.6.2.-]
  CTT31_09610: lipoprotein-releasing system transmembrane subunit LolC [K09808]
  CTT31_10420: ABC transporter permease [K09696]
  CTT31_10425: ABC transporter [K09697; EC 7.2.2.4]
  CTT31_10610: ABC transporter ATP-binding protein [K07323]
  CTT31_11890: ABC transporter substrate-binding protein [K19226]
  CTT31_11895: peptide ABC transporter permease [K19227]
  CTT31_11900: peptide ABC transporter permease [K19228]
  CTT31_11905: ABC transporter ATP-binding protein [K19229]
  CTT31_11910: ABC transporter ATP-binding protein [K19230]
  CTT31_13795: cobalamin-binding protein [K06858]
  CTT31_14025: ABC transporter [K02010; EC 7.2.2.7]
  CTT31_14030: iron ABC transporter permease [K02011]
  CTT31_14035: iron ABC transporter substrate-binding protein [K02012]
  CTT31_15130: phosphate-binding protein [K02040]
  CTT31_15495: cell division protein FtsX [K09811]
  ftsE (CTT31_15500): cell division ATP-binding protein FtsE [K09812]
  CTT31_15710: phosphate ABC transporter ATP-binding protein [K02036; EC 7.3.2.1]
  pstA (CTT31_15715): phosphate ABC transporter, permease protein PstA [K02038]
  CTT31_15720: phosphate ABC transporter permease [K02037]
  CTT31_16370: STAS domain-containing protein [K07122]
  CTT31_16375: toluene tolerance protein [K07323]
  mlaD (CTT31_16380): outer membrane lipid asymmetry maintenance protein MlaD [K02067]
  CTT31_16385: ABC transporter permease [K02066]
  CTT31_16390: phospholipid ABC transporter ATP-binding protein MlaF [K02065]
  lptB (CTT31_16420): ABC transporter ATP-binding protein [K06861; EC 7.5.2.5]
  CTT31_17935: ABC transporter ATP-binding protein [K13409]
  CTT31_17955: cyclic peptide export ABC transporter [K06160]
  CTT31_18215: cyclic peptide transporter [K06160]
  CTT31_19205: hypothetical protein [K01999]
  CTT31_20880: sugar-binding protein [K10439]
  CTT31_22030: ABC transporter [K18104; EC 7.6.2.2]

[Compounds on the reference map, across all species]
Orthophosphate; L-Glutamate; D-Glucose; Heme; Manganese; Glycine; Zinc cation; L-Alanine; L-Lysine; L-Aspartate; Glutathione; Sulfate; L-Arginine; L-Glutamine; L-Serine; Copper; L-Ornithine; L-Phenylalanine; Urea; Nitrite; Sucrose; sn-Glycerol 3-phosphate; D-Fructose; Oligopeptide; Dipeptide; Choline; Glycerol; Biotin; D-Ribose; L-Leucine; Putrescine; L-Histidine; myo-Inositol; N-Acetyl-D-glucosamine; L-Proline; L-Amino acid; D-Mannose; Cobalt ion; D-Xylose; L-Valine; Cellobiose; L-Threonine; Maltose; Adenosine; Lactose; Nitrate; Taurine; Riboflavin; L-Arabinose; HCO3-; Nickel; Inosine; Uridine; Spermidine; Thiosulfate; Deoxyguanosine; D-Galacturonate; Lipopolysaccharide; Thiamine; Xylitol; Guanosine; Mannitol; L-Isoleucine; 5-Aminolevulinate; Pectate; Cytidine; Carnitine; L-Cystine; Raffinose; Erythritol; Deoxyuridine; Deoxyadenosine; Betaine; D-Sorbitol; D-Methionine; Phospholipid; Deoxycytidine; Choline sulfate; Cyclomaltodextrin; alpha,alpha-Trehalose; Orthophosphoric monoester; Hydroxyproline; Inositol 1-phosphate; 4-Trimethylammoniobutanoate; 4-Amino-5-hydroxymethyl-2-methylpyrimidine; Sodium cation; Cyanate; D-Allose; Phthalate; Xylobiose; Bacitracin; Chitobiose; Nopaline; D-Rhamnose; Xanthosine; Lipoprotein; Maltotriose; Maltodextrin; Oleandomycin; Isomaltotriose; Digalacturonate; 2-Aminoethylphosphonate; Galactose oligosaccharide; Methyl beta-D-galactoside; (E)-4-(Trimethylammonio)but-2-enoate; Octopine; Ciprofloxacin; Melibiose; Deoxyinosine; Vitamin B12; Fe(III)hydroxamate; Fe(III)dicitrate; Fe-enterobactin; Molybdate; Norfloxacin; Capsular polysaccharide; Lipo-oligosaccharide; Teichoic acid; Hemine; Sparfloxacin; Moxifloxacin; Polymyxin B; Colistin sulfate; Fe2+; Fe3+; Alkanesulfonate; Coelichelin; AI-2; Mannopine; Nickel(2+); N-Formyl-4-amino-5-aminomethyl-2-methylpyrimidine; alpha-1,5-L-Arabinobiose; alpha-1,5-L-Arabinotriose; alpha-1,5-L-Arabinotetraose; Aldotetraouronic acid; Tungstate; D-Galactofuranose; S-Methyl-L-cysteine; Maltotetraose
